Lactobacillus plantarum strain Nizo2831 (Tjmoutinho/Lactobacillus): Alanine, aspartate and glutamate metabolism
Organism: Lactiplantibacillus plantarum
14 reactions and 20 genes.
The model file names no subsystems; reactions are grouped by the subsystem or pathway that their identifiers have in BiGG, VMH, KEGG or MetaCyc, so a group may be only a fragment of its pathway.

reaction | equation | compartment | EC | gene rule | PMID
Succinate-semialdehyde:NADP+ oxidoreductase | H2O + NADP + 4-Oxobutanoate -> NADPH + Succinate + 2 H+ | cytosol | 1.2.1.16, 1.2.1.79 | 1590_._217_._peg_._2445 | -
N-Acetyl-L-aspartate amidohydrolase | H2O + N-Acetyl-L-aspartate <-> Acetate + L-Aspartate | cytosol | 3.5.1.15 | 1590_._217_._peg_._1139 | -
L-aspartate:L-glutamine amido-ligase (AMP-forming) | H2O + ATP + L-Aspartate + L-Glutamine -> PPi + AMP + L-Glutamate + 2 H+ + L-Asparagine | cytosol | 6.3.5.4 | 1590_._217_._peg_._1537 or 1590_._217_._peg_._2450 | -
L-Glutamate:ammonia ligase (ADP-forming) | ATP + NH3 + L-Glutamate -> ADP + Phosphate + L-Glutamine + H+ | cytosol | 6.3.1.2 | 1590_._217_._peg_._217 | -
L-Glutamate:NADP+ oxidoreductase (deaminating) | H2O + NADP + L-Glutamate <-> NADPH + NH3 + 2-Oxoglutarate + H+ | cytosol | 1.4.1.3, 1.4.1.4 | 1590_._217_._peg_._1748 | -
L-Aspartate:2-oxoglutarate aminotransferase | 2-Oxoglutarate + L-Aspartate <-> L-Glutamate + Oxaloacetate | cytosol | 2.6.1.1 | 1590_._217_._peg_._1083 or 1590_._217_._peg_._1084 or 1590_._217_._peg_._1447 or 1590_._217_._peg_._1820 or 1590_._217_._peg_._355 or 1590_._217_._peg_._62 or 1590_._217_._peg_._64 | -
L-glutamate 1-carboxy-lyase (4-aminobutanoate-forming) | L-Glutamate + H+ -> CO2 + GABA | cytosol | 4.1.1.15 | 1590_._217_._peg_._1898 | -
L-Asparagine amidohydrolase | H2O + L-Asparagine -> NH3 + L-Aspartate | cytosol | 3.5.1.1, 3.5.1.38 | 1590_._217_._peg_._1038 | -
L-Aspartate:ammonia ligase (AMP-forming) | ATP + NH3 + L-Aspartate -> PPi + AMP + 2 H+ + L-Asparagine | cytosol | 6.3.1.1, 6.3.5.4 | 1590_._217_._peg_._1516 | -
L-Citrulline:L-aspartate ligase (AMP-forming) | ATP + L-Aspartate + Citrulline <-> PPi + AMP + 2 H+ + L-Argininosuccinate | cytosol | 6.3.4.5 | 1590_._217_._peg_._653 | -
2-(Nomega-L-arginino)succinate arginine-lyase (fumarate-forming) | L-Argininosuccinate <-> L-Arginine + Fumarate | cytosol | 4.3.2.1 | 1590_._217_._peg_._652 | -
L-Aspartate ammonia-lyase | L-Aspartate <-> NH3 + Fumarate | cytosol | 3.5.1.38, 4.3.1.1 | 1590_._217_._peg_._902 | -
Succinate-semialdehyde:NAD+ oxidoreductase | H2O + NAD + 4-Oxobutanoate -> NADH + Succinate + 2 H+ | cytosol | 1.2.1.16, 1.2.1.24 | 1590_._217_._peg_._2445 | -
Carbon-dioxide:ammonia ligase (ADP-forming,carbamate-phosphorylating) | H2O + 2 ATP + CO2 + NH3 <-> 2 ADP + Phosphate + 3 H+ + Carbamoylphosphate | cytosol | 6.3.4.16, 6.3.4.16- | 1590_._217_._peg_._2786 | -